1812935.7 (emmamglass/ProbioticsAndWomensHealth): beta-Alanine metabolism
Organism: Enterobacter roggenkampii
9 reactions and 13 genes.
The model file names no subsystems; reactions are grouped by the subsystem or pathway that their identifiers have in BiGG, VMH, KEGG or MetaCyc, so a group may be only a fragment of its pathway.
Identifiers like ern:BFV67_21090 are KEGG genes, often of other species, which seem to stand in for this genome's matching genes.

reaction | equation | compartment | EC | gene rule | PMID
3-Hydroxypropionyl-CoA hydro-lyase | 3-Hydroxypropanoyl-CoA <-> Acrylyl-CoA + H2O | cytosol | 4.2.1.116, 4.2.1.17 | ern:BFV67_21090 or ern:BFV67_15595 or dex:HWD60_13890 or ern:BFV67_09850 | -
Propanoyl-Coa:(Acceptor) 2,3-Oxidoreductase | Acrylyl-CoA + FADH2 -> FAD + Propionyl-CoA | cytosol | 1.3.99.3 | rop:ROP_26640 | -
L-Aspartate 1-Carboxy-Lyase (Beta-Alanine-Forming) | L-Aspartate + H+ -> beta-Alanine + CO2 | cytosol | 4.1.1.11, 4.1.1.15 | ecan:CWI88_18260 | -
3-Aminopropanoate:2-oxoglutarate aminotransferase | 2-Oxoglutarate + beta-Alanine <-> L-Glutamate + 3-Oxopropanoate | cytosol | 2.6.1.19, 2.6.1.55 | ern:BFV67_09490 or ern:BFV67_01330 | -
3-Oxopropanoate:NAD+ oxidoreductase (decarboxylating, | NAD + CoA + 3-Oxopropanoate <-> NADH + CO2 + Acetyl-CoA | cytosol | 1.2.1.18, 1.2.1.27 | ern:BFV67_16230 | -
3-Oxopropanoate:NADP+ oxidoreductase (decarboxylating, | NADP + CoA + 3-Oxopropanoate <-> NADPH + CO2 + Acetyl-CoA | cytosol | 1.2.1.18 | ern:BFV67_16230 | -
Pantoate:Beta-Alanine Ligase (Amp-Forming) | ATP + beta-Alanine + Pantoate -> PAN + PPi + AMP + 2 H+ | cytosol | 6.3.2.1 | ern:BFV67_03720 | -
3-aminopropanal:NAD+ oxidoreductase | 3-Aminopropanal + H2O + NAD <-> NADH + 2 H+ + beta-Alanine | cytosol | 1.2.1.-, 1.2.1.19, 1.2.1.3 | sld:T261_0279 or ern:BFV67_02710 | -
Primary-Amine Oxidase | H2O + O2 + 1,3-Propanediamine -> NH3 + H2O2 + 3-Aminopropanal | cytosol | 1.4.3.21, 1.4.3.22, 1.4.3.6 | ern:BFV67_09815 | -

Genes: ern:BFV67_21090, ern:BFV67_15595, dex:HWD60_13890, ern:BFV67_09850, ern:BFV67_09490, ern:BFV67_01330, ern:BFV67_16230, ern:BFV67_03720, rop:ROP_26640, sld:T261_0279, ern:BFV67_02710, ecan:CWI88_18260, ern:BFV67_09815